Pathway: Biosynthesis of nucleotide sugars - Baumannia cicadellinicola Hc (Homalodisca coagulata)
KEGG pathway bci01250
Organism: Baumannia cicadellinicola Hc (Homalodisca coagulata) (Prokaryotes > Bacteria > other Gammaproteobacteria > Palibaumannia)
Projected from a reference pathway through KEGG orthologs, so not all of it need apply to this organism.
Class: Pathway map

[UDP-MurNAc biosynthesis, Fru-6P => UDP-MurNAc (module M00995, complete in this genome)]
1) D-Fructose 6-phosphate => D-Glucosamine 6-phosphate. L-Glutamine + D-Fructose 6-phosphate <=> L-Glutamate + D-Glucosamine 6-phosphate (R00768, EC 2.6.1.16). Catalysed by glutamine---fructose-6-phosphate transaminase (isomerizing): glmS (BCI_0138).
2) D-Glucosamine 6-phosphate => alpha-D-Glucosamine 1-phosphate. alpha-D-Glucosamine 1-phosphate <=> D-Glucosamine 6-phosphate (R02060, EC 5.4.2.10). Catalysed by phosphoglucosamine mutase: glmM (BCI_0636).
3) alpha-D-Glucosamine 1-phosphate => N-Acetyl-alpha-D-glucosamine 1-phosphate. Acetyl-CoA + alpha-D-Glucosamine 1-phosphate <=> CoA + N-Acetyl-alpha-D-glucosamine 1-phosphate (R05332, EC 2.3.1.157). Catalysed by bifunctional UDP-N-acetylglucosamine pyrophosphorylase / glucosamine-1-phosphate N-acetyltransferase: glmU (BCI_0139).
4) N-Acetyl-alpha-D-glucosamine 1-phosphate => UDP-N-acetyl-alpha-D-glucosamine. UTP + N-Acetyl-alpha-D-glucosamine 1-phosphate <=> Diphosphate + UDP-N-acetyl-alpha-D-glucosamine (R00416, EC 2.7.7.23). Catalysed by bifunctional UDP-N-acetylglucosamine pyrophosphorylase / glucosamine-1-phosphate N-acetyltransferase: glmU.
5) UDP-N-acetyl-alpha-D-glucosamine => UDP-N-acetyl-3-(1-carboxyvinyl)-D-glucosamine. Phosphoenolpyruvate + UDP-N-acetyl-alpha-D-glucosamine <=> UDP-N-acetyl-3-(1-carboxyvinyl)-D-glucosamine + Orthophosphate (R00660, EC 2.5.1.7). Catalysed by UDP-N-acetylglucosamine 1-carboxyvinyltransferase: murA (BCI_0028).
6) UDP-N-acetyl-3-(1-carboxyvinyl)-D-glucosamine => UDP-N-acetylmuramate. UDP-N-acetylmuramate + NAD+ <=> UDP-N-acetyl-3-(1-carboxyvinyl)-D-glucosamine + NADH + H+ (R03191, EC 1.3.1.98). Catalysed by UDP-N-acetylmuramate dehydrogenase: murB (BCI_0504). Alternatively: UDP-N-acetylmuramate + NADP+ <=> UDP-N-acetyl-3-(1-carboxyvinyl)-D-glucosamine + NADPH + H+ (R03192, EC 1.3.1.98). Catalysed by UDP-N-acetylmuramate dehydrogenase: murB.

[Further reactions]
alpha-D-Glucose 6-phosphate <=> D-Fructose 6-phosphate (R13199, EC 5.3.1.9). Catalysed by glucose-6-phosphate isomerase: pgi (BCI_0012).

[Modules complete in this genome]
UDP-GlcNAc biosynthesis, prokaryotes, Fru-6P => UDP-GlcNAc (M00909)
UDP-MurNAc biosynthesis, Fru-6P => UDP-MurNAc (M00995)
